Pathway: Monobactam biosynthesis - Nostoc sp. PCC 7120
KEGG pathway ana00261
Organism: Nostoc sp. PCC 7120 (Prokaryotes > Bacteria > Cyanobacteriota > Nostoc)
Derived from the reference map by orthology, which does not show that the pathway is active here.
Class: Metabolism > Biosynthesis of other secondary metabolites

Reactions:
- L-Aspartate => 4-Phospho-L-aspartate. ATP + L-Aspartate <=> ADP + 4-Phospho-L-aspartate (R00480, EC 2.7.2.4). Catalysed by aspartate kinase: alr3644.
- Sulfate => Adenylyl sulfate. ATP + Sulfate <=> Diphosphate + Adenylyl sulfate (R00529, EC 2.7.7.4). Catalysed by sulfate adenylyltransferase: all5138.
- Pyruvate + L-Aspartate 4-semialdehyde => (2S,4S)-4-Hydroxy-2,3,4,5-tetrahydrodipicolinate. L-Aspartate 4-semialdehyde + Pyruvate <=> (2S,4S)-4-Hydroxy-2,3,4,5-tetrahydrodipicolinate + H2O (R10147, EC 4.3.3.7). Catalysed by 4-hydroxy-tetrahydrodipicolinate synthase: all3679.
- (2S,4S)-4-Hydroxy-2,3,4,5-tetrahydrodipicolinate => 2,3,4,5-Tetrahydrodipicolinate. 2,3,4,5-Tetrahydrodipicolinate + NAD+ + H2O <=> (2S,4S)-4-Hydroxy-2,3,4,5-tetrahydrodipicolinate + NADH + H+ (R04198, EC 1.17.1.8). Catalysed by 4-hydroxy-tetrahydrodipicolinate reductase: alr2542.
- (2S,4S)-4-Hydroxy-2,3,4,5-tetrahydrodipicolinate => 2,3,4,5-Tetrahydrodipicolinate. 2,3,4,5-Tetrahydrodipicolinate + NADP+ + H2O <=> (2S,4S)-4-Hydroxy-2,3,4,5-tetrahydrodipicolinate + NADPH + H+ (R04199, EC 1.17.1.8). Catalysed by 4-hydroxy-tetrahydrodipicolinate reductase: alr2542.
- (S)-4-Hydroxymandelate => 4-Hydroxyphenylglyoxylate. (S)-4-Hydroxymandelate + Oxygen <=> 4-Hydroxyphenylglyoxylate + Hydrogen peroxide (R06633, EC 1.1.3.46). Catalysed by 4-hydroxymandelate oxidase: all0170.

Other genes on the map:
- all3680: aspartate-semialdehyde dehydrogenase [K00133; EC 1.2.1.11]
